Cardiolipin Biosynthesis CL(16:0/20:5(5Z,8Z,11Z,14Z,17Z)/18:0/14:0) (SMP0281922)

Organism: Mus musculus
Category: Metabolite Pathway / Metabolic

Summary
Cardiolipin (CL) is an important component of the inner mitochondrial membrane where it constitutes about 20% of the total lipid composition. It is essential for the optimal function of numerous enzymes that are involved in mitochondrial energy metabolism (Wikipedia). Cardiolipin biosynthesis occurs mainly in the mitochondria, but there also exists an alternative synthesis route for CDP-diacylglycerol that takes place in the endoplasmic reticulum. This second route may supplement this pathway. All membrane-localized enzymes are coloured dark green in the image. First, dihydroxyacetone phosphate (or glycerone phosphate) from glycolysis is used by the cytosolic enzyme glycerol-3-phosphate dehydrogenase [NAD(+)] to synthesize sn-glycerol 3-phosphate. Second, the mitochondrial outer membrane enzyme glycerol-3-phosphate acyltransferase esterifies an acyl-group to the sn-1 position of sn-glycerol 3-phosphate to form 1-acyl-sn-glycerol 3-phosphate (lysophosphatidic acid or LPA). Third, the enzyme 1-acyl-sn-glycerol-3-phosphate acyltransferase converts LPA into phosphatidic acid (PA or 1,2-diacyl-sn-glycerol 3-phosphate) by esterifying an acyl-group to the sn-2 position of the glycerol backbone. PA is then transferred to the inner mitochondrial membrane to continue cardiolipin synthesis. Fourth, magnesium-dependent phosphatidate cytidylyltransferase catalyzes the conversion of PA into CDP-diacylglycerol. Fifth, CDP-diacylglycerol--glycerol-3-phosphate 3-phosphatidyltransferase synthesizes phosphatidylglycerophosphate (PGP). Sixth, phosphatidylglycerophosphatase and protein-tyrosine phosphatase dephosphorylates PGP to form phosphatidylglycerol (PG). Last, cardiolipin synthase catalyzes the synthesis of cardiolipin by transferring a phosphatidyl group from a second CDP-diacylglycerol to PG. It requires a divalent metal cation cofactor.

Reactions among these elements
1. Dihydroxyacetone phosphate + NADH => Glycerol 3-phosphate + NAD; catalyst: Glycerol-3-phosphate dehydrogenase [NAD(+)], cytoplasmic (Gpd1)
2. CDP-DG(16:0/20:5(5Z,8Z,11Z,14Z,17Z)) + Glycerol 3-phosphate => PGP(16:0/20:5(5Z,8Z,11Z,14Z,17Z)) + Cytidine monophosphate; catalyst: CDP-diacylglycerol--glycerol-3-phosphate 3-phosphatidyltransferase, mitochondrial
3. LysoPA(16:0/0:0) + Eicosapentaenoyl-CoA => Coenzyme A + PA(16:0/20:5(5Z,8Z,11Z,14Z,17Z)); catalyst: 1-Acyl-sn-glycerol-3-phosphate acyltransferase epsilon

Proteins
Glycerol-3-phosphate dehydrogenase [NAD(+)], cytoplasmic (Gpd1, P13707); Glycerol-3-phosphate dehydrogenase [NAD(+)], cytoplasmic (Gpd1, Q5DTS5); 1-Acyl-sn-glycerol-3-phosphate acyltransferase epsilon (Agpat5, Q9D1E8); 1-acyl-sn-glycerol-3-phosphate acyltransferase epsilon (Agpat5, Q8CGN6); Phosphatidate cytidylyltransferase 2 (Cds2, Q99L43); Phosphatidate cytidylyltransferase 2 (Cds2, Q6NSU1); CDP-diacylglycerol--glycerol-3-phosphate 3-phosphatidyltransferase, mitochondrial (Pgs1, Q8BHF7); CDP-diacylglycerol--glycerol-3-phosphate 3-phosphatidyltransferase, mitochondrial (Pgs1, Q8R4R7); Phosphatidylglycerophosphatase and protein-tyrosine phosphatase 1 (Ptpmt1, Q66GT5); Phosphatidylglycerophosphatase and protein-tyrosine phosphatase 1 (Ptpmt1, Q9D622); Glycerol-3-phosphate acyltransferase; Cardiolipin synthase

Genes in the diagram
Gpam, Crls1

Metabolites
CDP-DG(16:0/20:5(5Z,8Z,11Z,14Z,17Z)); CDP-DG(18:0/14:0); Coenzyme A; Cytidine monophosphate; Cytidine triphosphate; Dihydroxyacetone phosphate; Eicosapentaenoyl-CoA; Glycerol 3-phosphate; Hydrogen Ion; LysoPA(16:0/0:0); NAD; NADH; PA(16:0/20:5(5Z,8Z,11Z,14Z,17Z)); PG(16:0/16:0); PGP(16:0/20:5(5Z,8Z,11Z,14Z,17Z)); Phosphate; Pyrophosphate; Water

References
PMID 3027100, PMID 3755721, PMID 3015943, PMID 1721057, PMID 16682971, PMID 16141072